Aminoacyl-tRNA biosynthesis in Acidaminococcus massiliensis (metagenomic species pangenome msp_0488)
Subsystem of Gut microbiome atlas model msp_0488, a genome-scale metabolic model of Acidaminococcus massiliensis (metagenomic species pangenome msp_0488). It holds 16 reactions.
The model file names no subsystems; reactions are grouped by the subsystem or pathway that their identifiers have in BiGG, VMH, KEGG or MetaCyc, so a group may be only a fragment of its pathway.

1. L-Tyrosine:tRNA(Tyr) ligase (AMP-forming), EC 6.1.1.1
   ATP + H+ + L-Tyrosine + tRNA(Tyr) → PPi + AMP + L-Tyrosyl-tRNA(Tyr)  (cytosol)

2. L-Alanine:tRNA(Ala) ligase (AMP-forming), EC 6.1.1.7
   ATP + L-Alanine + H+ + tRNA(Ala) → PPi + AMP + L-Alanyl-tRNA  (cytosol)

3. L-Arginine:tRNA(Arg) ligase (AMP-forming), EC 6.1.1.19
   ATP + L-Arginine + H+ + tRNA(Arg) → PPi + AMP + L-Arginyl-tRNA  (cytosol)

4. L-Cysteine:tRNA(Cys) ligase (AMP-forming), EC 6.1.1.16
   ATP + H+ + L-Cysteine + tRNA(Cys) → PPi + AMP + L-Cysteinyl-tRNA(Cys)  (cytosol)

5. Glycine:tRNA(Gly) ligase (AMP-forming), EC 6.1.1.14
   ATP + Glycine + H+ + tRNA(Gly) → PPi + AMP + Glycyl-tRNA(Gly)  (cytosol)

6. L-Histidine:tRNA(His) ligase (AMP-forming), EC 6.1.1.21
   ATP + H+ + L-Histidine + tRNA(His) → PPi + AMP + L-Histidyl-tRNA(His)  (cytosol)

7. L-Isoleucine:tRNA(Ile) ligase (AMP-forming), EC 6.1.1.5
   ATP + H+ + L-Isoleucine + tRNA(Ile) → PPi + AMP + L-Isoleucyl-tRNA(Ile)  (cytosol)

8. L-Leucine:tRNA(Leu) ligase (AMP-forming), EC 6.1.1.4
   ATP + H+ + L-Leucine + tRNA(Leu) → PPi + AMP + L-Leucyl-tRNA  (cytosol)

9. L-Methionine:tRNAMet ligase (AMP-forming), EC 6.1.1.10
   ATP + L-Methionine + H+ + tRNA(Met) → PPi + AMP + L-Methionyl-tRNA  (cytosol)

10. L-Phenylalanine:tRNA(Ala) ligase (AMP-forming), EC 6.1.1.20
   ATP + L-Phenylalanine + H+ + tRNA(Phe) → PPi + AMP + L-Phenylalanyl-tRNA(Phe)  (cytosol)

11. L-Proline:tRNA(Pro) ligase (AMP-forming), EC 6.1.1.15
   ATP + H+ + L-Proline + tRNA(Pro) → PPi + AMP + L-Prolyl-tRNA(Pro)  (cytosol)

12. L-Serine:tRNA(Ser) ligase (AMP-forming), EC 6.1.1.11
   ATP + L-Serine + tRNA(Ser) → PPi + AMP + L-Seryl-tRNA(Ser)  (cytosol)

13. L-Threonine:tRNA(Thr) ligase (AMP-forming), EC 6.1.1.3
   ATP + L-Threonine + tRNA(Thr) → PPi + AMP + L-Threonyl-tRNA(Thr)  (cytosol)

14. L-Tryptophan -tRNA(Trp) ligase (AMP-forming), EC 6.1.1.2
   ATP + L-Tryptophan + H+ + tRNA(Trp) → PPi + AMP + L-Tryptophanyl-tRNA(Trp)  (cytosol)

15. L-Valine:tRNAVal ligase (AMP-forming), EC 6.1.1.9
   ATP + H+ + L-Valine + tRNA(Val) → PPi + AMP + L-Valyl-tRNA(Val)  (cytosol)

16. L-Aspartate:tRNA(Asp) ligase (AMP-forming), EC 6.1.1.12, 6.1.1.23
   ATP + L-Aspartate + H+ + tRNA(Asp) → PPi + AMP + L-Aspartyl-tRNA(Asp)  (cytosol)